One subsystem of filtered-Reactions.tbl (DriesClose/Validation-PaRMMoSaHN), a genome-scale metabolic model of an organism or community that the file does not name: 7 reactions and 1 gene.

- H2O + Acetamide → NH3 + Acetate in the cytosol. Acetamide amidohydrolase (EC 3.5.1.4), encoded by MAHDIM_01415. KEGG R00321; MetaNetX MNXR95815.
- H2O + H+ + 2-Phenylacetamide → NH3 + PACT in the cytosol. 2-phenylacetamide amidohydrolase (EC 3.5.1.4), encoded by MAHDIM_01415. KEGG R02540; MetaNetX MNXR95813.
- H2O + Indole-3-acetamide → NH3 + Indoleacetate in the cytosol. Indole-3-acetamide amidohydrolase (EC 3.5.1.4), encoded by MAHDIM_01415. KEGG R03096; MetaNetX MNXR95814.
- H2O + 4-Guanidinobutanamide → NH3 + 4-Guanidinobutanoate in the cytosol. 4-Guanidinobutanamide amidohydrolase (EC 3.5.1.4), encoded by MAHDIM_01415. KEGG R03180; MetaNetX MNXR95812.
- H2O + Acrylamide → NH3 + Acrylate in the cytosol. AMID5 (EC 3.5.1.4), encoded by MAHDIM_01415. KEGG R05551; MetaNetX MNXR95816.
- H2O + Benzamide → NH3 + Benzoate in the cytosol. Acylamide aminohydrolase (EC 3.5.1.4), encoded by MAHDIM_01415. KEGG R05590; MetaNetX MNXR109702.
- H2O + Monocarboxylic acid amide → NH3 + Carboxylic acid in the cytosol. Monocarboxylic acid amide amidohydrolase (EC 3.5.1.4), encoded by MAHDIM_01415. KEGG R03909; MetaNetX MNXR108518.

Subsystem: L-arginine degradation X (arginine monooxygenase pathway)